One subsystem of ATLASmodel_new (apachecolab/GEM-Generation-Pipeline), a genome-scale metabolic model of an organism or community that the file does not name: 49 reactions.
The model file names no subsystems; reactions are grouped by the subsystem or pathway that their identifiers have in BiGG, VMH, KEGG or MetaCyc, so a group may be only a fragment of its pathway.

- NADP+|NADP|Nicotinamideadenine dinucleotide phosphate|beta-Nicotinamideadenine dinucleotide phosphate|TPN|Triphosphopyridinenucleotide| + (R)-3-Hydroxyoctadecanoyl-[acp] <-> NADPH + H+ + 3-Oxostearoyl-[acp]. R879, no gene assigned. KEGG R07763.
- Malonyl-[acyl-carrier protein] + Hexadecanoyl-[acp] <-> CO2 + Thiol + 3-Oxostearoyl-[acp]. R41099, no gene assigned. KEGG R07762.
- Malonyl-[acyl-carrier protein] + Dodecanoyl-[acyl-carrier protein] <-> CO2 + Thiol + 3-Oxotetradecanoyl-[acp]. R41091, no gene assigned. KEGG R04726.
- Malonyl-[acyl-carrier protein] + Butyryl-[acp] <-> CO2 + Thiol + 3-Oxohexanoyl-[acp]. R41094, no gene assigned. KEGG R04952.
- Malonyl-[acyl-carrier protein] + Hexanoyl-[acp] <-> CO2 + Thiol + 3-Oxooctanoyl-[acp]. R41095, no gene assigned. KEGG R04957.
- Malonyl-[acyl-carrier protein] + Octanoyl-[acp] <-> CO2 + Thiol + 3-Oxodecanoyl-[acp]. R41096, no gene assigned. KEGG R04960.
- Malonyl-[acyl-carrier protein] + Decanoyl-[acp] <-> CO2 + Thiol + 3-Oxododecanoyl-[acp]. R41097, no gene assigned. KEGG R04963.
- Malonyl-[acyl-carrier protein] + Tetradecanoyl-[acp] <-> CO2 + Thiol + 3-Oxohexadecanoyl-[acp]. R41098, no gene assigned. KEGG R04968.
- Malonyl-[acyl-carrier protein] + Acetyl-[acyl-carrier protein] <-> CO2 + Thiol + Acetoacetyl-[acp]. R41116, no gene assigned. KEGG R04355.
- H2O + Hexadecenoyl-[acyl-carrier protein] <-> Thiol + (9Z)-Hexadecenoic acid. R127230, no gene assigned. KEGG R08162.
- H2O + Oleoyl-[acyl-carrier protein] <-> Thiol + (9Z)-Octadecenoic acid. R127312, no gene assigned. KEGG R02814.
- H2O + Octadecanoyl-[acyl-carrier protein] <-> Thiol + Octadecanoic acid. R127348, no gene assigned. KEGG R08163.
- H2O + Dodecanoyl-[acyl-carrier protein] <-> Thiol + Dodecanoic acid. R127358, no gene assigned. KEGG R04014.
- H2O + Octanoyl-[acp] <-> Thiol + Octanoic acid. R127374, no gene assigned. KEGG R08157.
- H2O + Decanoyl-[acp] <-> Thiol + Decanoic acid. R127376, no gene assigned. KEGG R08158.
- H2O + Tetradecanoyl-[acp] <-> Thiol + Tetradecanoic acid. R127378, no gene assigned. KEGG R08159.
- H2O + Hexadecanoyl-[acp] <-> Thiol + Hexadecanoic acid. R127379, no gene assigned. KEGG R01706.
- ATP + CoA|CoenzymeA|CoA-SH| + Hexadecanoic acid <-> Diphosphate + AMP + Palmitoyl-CoA. R133771, no gene assigned. KEGG R01280.
- NADP+|NADP|Nicotinamideadenine dinucleotide phosphate|beta-Nicotinamideadenine dinucleotide phosphate|TPN|Triphosphopyridinenucleotide| + (3R)-3-Hydroxybutanoyl-[acyl-carrier protein] <-> NADPH + H+ + Acetoacetyl-[acp]. R1253, no gene assigned. KEGG R04533.
- Acetyl-CoA|Acetylcoenzyme A| + Malonyl-[acyl-carrier protein] <-> CoA|CoenzymeA|CoA-SH| + CO2 + Acetoacetyl-[acp]. R40618, no gene assigned. KEGG R10707.
- NADP+|NADP|Nicotinamideadenine dinucleotide phosphate|beta-Nicotinamideadenine dinucleotide phosphate|TPN|Triphosphopyridinenucleotide| + (3R)-3-Hydroxypalmitoyl-[acyl-carrier protein] <-> NADPH + H+ + 3-Oxohexadecanoyl-[acp]. R1256, no gene assigned. KEGG R04543.
- NADP+|NADP|Nicotinamideadenine dinucleotide phosphate|beta-Nicotinamideadenine dinucleotide phosphate|TPN|Triphosphopyridinenucleotide| + (R)-3-Hydroxydodecanoyl-[acp] <-> NADPH + H+ + 3-Oxododecanoyl-[acp]. R1319, no gene assigned. KEGG R04964.
- NADP+|NADP|Nicotinamideadenine dinucleotide phosphate|beta-Nicotinamideadenine dinucleotide phosphate|TPN|Triphosphopyridinenucleotide| + (3R)-3-Hydroxyoctanoyl-[acyl-carrier protein] <-> NADPH + H+ + 3-Oxooctanoyl-[acp]. R1255, no gene assigned. KEGG R04536.
- NADP+|NADP|Nicotinamideadenine dinucleotide phosphate|beta-Nicotinamideadenine dinucleotide phosphate|TPN|Triphosphopyridinenucleotide| + (R)-3-Hydroxyhexanoyl-[acp] <-> NADPH + H+ + 3-Oxohexanoyl-[acp]. R1318, no gene assigned. KEGG R04953.
- NADP+|NADP|Nicotinamideadenine dinucleotide phosphate|beta-Nicotinamideadenine dinucleotide phosphate|TPN|Triphosphopyridinenucleotide| + (3R)-3-Hydroxytetradecanoyl-[acyl-carrier protein] <-> NADPH + H+ + 3-Oxotetradecanoyl-[acp]. R1258, no gene assigned. KEGG R04566.
- NAD+|NAD|Nicotinamideadenine dinucleotide|DPN|Diphosphopyridinenucleotide|Nadide| + Dodecanoyl-[acyl-carrier protein] <-> NADH|DPNH|Reducednicotinamide adenine dinucleotide| + H+ + trans-Dodec-2-enoyl-[acp]. R5773, no gene assigned. KEGG R04724.
- NAD+|NAD|Nicotinamideadenine dinucleotide|DPN|Diphosphopyridinenucleotide|Nadide| + Butyryl-[acp] <-> NADH|DPNH|Reducednicotinamide adenine dinucleotide| + H+ + But-2-enoyl-[acyl-carrier protein]. R5792, no gene assigned. KEGG R04429.
- NADP+|NADP|Nicotinamideadenine dinucleotide phosphate|beta-Nicotinamideadenine dinucleotide phosphate|TPN|Triphosphopyridinenucleotide| + Butyryl-[acp] <-> NADPH + H+ + But-2-enoyl-[acyl-carrier protein]. R6266, no gene assigned. KEGG R04430.
- (3R)-3-Hydroxybutanoyl-[acyl-carrier protein] <-> H2O + But-2-enoyl-[acyl-carrier protein]. R132254, no gene assigned. KEGG R04428.
- NAD+|NAD|Nicotinamideadenine dinucleotide|DPN|Diphosphopyridinenucleotide|Nadide| + Hexanoyl-[acp] <-> NADH|DPNH|Reducednicotinamide adenine dinucleotide| + H+ + trans-Hex-2-enoyl-[acp]. R5793, no gene assigned. KEGG R04955.
- NAD+|NAD|Nicotinamideadenine dinucleotide|DPN|Diphosphopyridinenucleotide|Nadide| + Octanoyl-[acp] <-> NADH|DPNH|Reducednicotinamide adenine dinucleotide| + H+ + trans-Oct-2-enoyl-[acp]. R5794, no gene assigned. KEGG R04958.
- NAD+|NAD|Nicotinamideadenine dinucleotide|DPN|Diphosphopyridinenucleotide|Nadide| + Decanoyl-[acp] <-> NADH|DPNH|Reducednicotinamide adenine dinucleotide| + H+ + trans-Dec-2-enoyl-[acp]. R5795, no gene assigned. KEGG R04961.
- NAD+|NAD|Nicotinamideadenine dinucleotide|DPN|Diphosphopyridinenucleotide|Nadide| + Tetradecanoyl-[acp] <-> NADH|DPNH|Reducednicotinamide adenine dinucleotide| + H+ + trans-Tetradec-2-enoyl-[acp]. R5796, no gene assigned. KEGG R04966.
- NAD+|NAD|Nicotinamideadenine dinucleotide|DPN|Diphosphopyridinenucleotide|Nadide| + Hexadecanoyl-[acp] <-> NADH|DPNH|Reducednicotinamide adenine dinucleotide| + H+ + trans-Hexadec-2-enoyl-[acp]. R5797, no gene assigned. KEGG R04969.
- NAD+|NAD|Nicotinamideadenine dinucleotide|DPN|Diphosphopyridinenucleotide|Nadide| + Octadecanoyl-[acyl-carrier protein] <-> NADH|DPNH|Reducednicotinamide adenine dinucleotide| + H+ + (2E)-Octadecenoyl-[acp]. R6222, no gene assigned. KEGG R07765.
- (R)-3-Hydroxyoctadecanoyl-[acp] <-> H2O + (2E)-Octadecenoyl-[acp]. R132328, no gene assigned. KEGG R07764.
- NADP+|NADP|Nicotinamideadenine dinucleotide phosphate|beta-Nicotinamideadenine dinucleotide phosphate|TPN|Triphosphopyridinenucleotide| + Hexadecanoyl-[acp] <-> NADPH + H+ + trans-Hexadec-2-enoyl-[acp]. R6279, no gene assigned. KEGG R04970.
- (3R)-3-Hydroxypalmitoyl-[acyl-carrier protein] <-> H2O + trans-Hexadec-2-enoyl-[acp]. R132258, no gene assigned. KEGG R04544.
- NADP+|NADP|Nicotinamideadenine dinucleotide phosphate|beta-Nicotinamideadenine dinucleotide phosphate|TPN|Triphosphopyridinenucleotide| + Tetradecanoyl-[acp] <-> NADPH + H+ + trans-Tetradec-2-enoyl-[acp]. R6255, no gene assigned. KEGG R04967.
- (3R)-3-Hydroxytetradecanoyl-[acyl-carrier protein] <-> H2O + trans-Tetradec-2-enoyl-[acp]. R132260, no gene assigned. KEGG R04568.
- NADP+|NADP|Nicotinamideadenine dinucleotide phosphate|beta-Nicotinamideadenine dinucleotide phosphate|TPN|Triphosphopyridinenucleotide| + Decanoyl-[acp] <-> NADPH + H+ + trans-Dec-2-enoyl-[acp]. R6272, no gene assigned. KEGG R04962.
- (3R)-3-Hydroxydecanoyl-[acyl-carrier protein] <-> H2O + trans-Dec-2-enoyl-[acp]. R132255, no gene assigned. KEGG R04535.
- cis-Dec-3-enoyl-[acp] <-> trans-Dec-2-enoyl-[acp]. R133443, no gene assigned. KEGG R07639.
- NADP+|NADP|Nicotinamideadenine dinucleotide phosphate|beta-Nicotinamideadenine dinucleotide phosphate|TPN|Triphosphopyridinenucleotide| + Octanoyl-[acp] <-> NADPH + H+ + trans-Oct-2-enoyl-[acp]. R6262, no gene assigned. KEGG R04959.
- (3R)-3-Hydroxyoctanoyl-[acyl-carrier protein] <-> H2O + trans-Oct-2-enoyl-[acp]. R132256, no gene assigned. KEGG R04537.
- NADP+|NADP|Nicotinamideadenine dinucleotide phosphate|beta-Nicotinamideadenine dinucleotide phosphate|TPN|Triphosphopyridinenucleotide| + Hexanoyl-[acp] <-> NADPH + H+ + trans-Hex-2-enoyl-[acp]. R6261, no gene assigned. KEGG R04956.
- (R)-3-Hydroxyhexanoyl-[acp] <-> H2O + trans-Hex-2-enoyl-[acp]. R132274, no gene assigned. KEGG R04954.
- NADP+|NADP|Nicotinamideadenine dinucleotide phosphate|beta-Nicotinamideadenine dinucleotide phosphate|TPN|Triphosphopyridinenucleotide| + Dodecanoyl-[acyl-carrier protein] <-> NADPH + H+ + trans-Dodec-2-enoyl-[acp]. R6726, no gene assigned. KEGG R04725.
- (R)-3-Hydroxydodecanoyl-[acp] <-> H2O + trans-Dodec-2-enoyl-[acp]. R132275, no gene assigned. KEGG R04965.

Subsystem: Fatty acid biosynthesis